Gut microbiome atlas model msp_0934: Tyrosine metabolism
Organism: Bacteroides salanitronis (metagenomic species pangenome msp_0934)
6 reactions.
The model file names no subsystems; reactions are grouped by the subsystem or pathway that their identifiers have in BiGG, VMH, KEGG or MetaCyc, so a group may be only a fragment of its pathway.

1. L-Tyrosine phenol-lyase (deaminating), EC 4.1.99.2
   H2O + L-Tyrosine => NH3 + Pyruvate + Phenol  (cytosol)

2. 3-Fumarylpyruvate acylhydrolase, EC 3.7.1.5
   H2O + 3-Fumarylpyruvate => Pyruvate + H+ + Fumarate  (cytosol)

3. 4-hydroxyphenylacetate,NADH:oxygen oxidoreductase (3-hydroxylating), EC 1.14.13.3
   NADH + O2 + H+ + 4-Hydroxyphenylacetate => H2O + NAD + Homoprotocatechuate  (cytosol)

4. 4-Hydroxyphenylacetate:CoA ligase (AMP-forming), EC 6.2.1.30, 6.2.1.-
   ATP + CoA + H+ + 4-Hydroxyphenylacetate => PPi + AMP + 4-Hydroxyphenylacetyl-CoA  (cytosol)

5. 3-Hydroxyphenylacetate,NADH:oxygen oxidoreductase (3-hydroxylating), EC 1.14.13.3
   NADH + O2 + H+ + 3-Hydroxyphenylacetate => H2O + NAD + Homoprotocatechuate  (cytosol)

6. 3,4-Dihydroxyphenylethyleneglycol:NAD+ oxidoreductase, EC 1.1.1.1
   NADH + H+ + 3,4-Dihydroxymandelaldehyde => NAD + 3,4-Dihydroxyphenylethyleneglycol  (cytosol)